Pathway: Xylene degradation - Brucella abortus bv. 9 C68
KEGG pathway babu00622
Organism: Brucella abortus bv. 9 C68 (Prokaryotes > Bacteria > Alphaproteobacteria > Brucella)
The steps and any description are KEGG's general ones. This genome's genes are matched to them by orthology.
Class: Metabolism > Xenobiotics biodegradation and metabolism

## Reactions
4-Methylcatechol => 2-Hydroxy-5-methyl-cis,cis-muconic semialdehyde. 4-Methylcatechol + Oxygen <=> 2-Hydroxy-5-methyl-cis,cis-muconic semialdehyde (R05295, EC 1.13.11.2). Catalysed by catechol 2,3-dioxygenase: DK53_844.
2,3-Dihydroxytoluene => 2-Hydroxy-6-keto-2,4-heptadienoate. 2,3-Dihydroxytoluene + Oxygen <=> 2-Hydroxy-6-keto-2,4-heptadienoate (R04089, EC 1.13.11.2). Catalysed by catechol 2,3-dioxygenase: DK53_844.
